Path2Models BMID000000140861: Biosynthesis of siderophore group nonribosomal peptides
Organism: Synechocystis sp. PCC 6803 substr. GT-I
1 reaction and 2 genes.
The model assigns no subsystems; reactions are grouped by the KEGG pathway of their KEGG reaction, so a group may be only a fragment of its pathway. Arrows are two-way because the pipeline did not curate directions.

- chorismate(2-) <=> isochorismate(2-) in the intracellular. chorismate hydroxymutase (EC 5.4.4.2, 5.4.99.6), encoded by SYNGTI_1554 or MetaCyc_GJOT_1573_MONOMER.

Genes: SYNGTI_1554, MetaCyc_GJOT_1573_MONOMER